Purine metabolism - Serratia sp. AS13
KEGG pathway sra00230
Organism: Serratia sp. AS13 (Prokaryotes > Bacteria > Enterobacteria > Serratia)
Genes are placed on KEGG's reference pathway by orthology. The organism may not use every step.
Class: Metabolism > Nucleotide metabolism

[De novo purine biosynthesis, PRPP + glutamine => IMP (module M00048, complete in this genome)]
1) 5-Phospho-alpha-D-ribose 1-diphosphate + L-Glutamine => 5-Phosphoribosylamine. 5-Phosphoribosylamine + Diphosphate + L-Glutamate <=> L-Glutamine + 5-Phospho-alpha-D-ribose 1-diphosphate + H2O (R01072, EC 2.4.2.14). Catalysed by amidophosphoribosyltransferase: SerAS13_3528.
2) 5-Phosphoribosylamine => 5'-Phosphoribosylglycinamide. ATP + 5-Phosphoribosylamine + Glycine <=> ADP + Orthophosphate + 5'-Phosphoribosylglycinamide (R04144, EC 6.3.4.13). Catalysed by phosphoribosylamine---glycine ligase: SerAS13_0253.
3) 5'-Phosphoribosylglycinamide => 5'-Phosphoribosyl-N-formylglycinamide. 10-Formyltetrahydrofolate + 5'-Phosphoribosylglycinamide <=> Tetrahydrofolate + 5'-Phosphoribosyl-N-formylglycinamide (R04325, EC 2.1.2.2). Catalysed by phosphoribosylglycinamide formyltransferase 1: SerAS13_3734. Alternatively: Formate + ATP + 5'-Phosphoribosylglycinamide <=> ADP + Orthophosphate + 5'-Phosphoribosyl-N-formylglycinamide (R06974, EC 6.3.1.21). Catalysed by phosphoribosylglycinamide formyltransferase 2: SerAS13_2902.
4) 5'-Phosphoribosyl-N-formylglycinamide => 2-(Formamido)-N1-(5'-phosphoribosyl)acetamidine. ATP + 5'-Phosphoribosyl-N-formylglycinamide + L-Glutamine + H2O <=> ADP + Orthophosphate + 2-(Formamido)-N1-(5'-phosphoribosyl)acetamidine + L-Glutamate (R04463, EC 6.3.5.3). Catalysed by phosphoribosylformylglycinamidine synthase: SerAS13_3847.
5) 2-(Formamido)-N1-(5'-phosphoribosyl)acetamidine => Aminoimidazole ribotide. ATP + 2-(Formamido)-N1-(5'-phosphoribosyl)acetamidine <=> ADP + Orthophosphate + Aminoimidazole ribotide (R04208, EC 6.3.3.1). Catalysed by phosphoribosylformylglycinamidine cyclo-ligase: SerAS13_3733.
6) Aminoimidazole ribotide => 5-Carboxyamino-1-(5-phospho-D-ribosyl)imidazole. ATP + Aminoimidazole ribotide + HCO3- <=> ADP + Orthophosphate + 5-Carboxyamino-1-(5-phospho-D-ribosyl)imidazole (R07404, EC 6.3.4.18). Catalysed by 5-(carboxyamino)imidazole ribonucleotide synthase: SerAS13_1091.
7) 5-Carboxyamino-1-(5-phospho-D-ribosyl)imidazole <=> 1-(5-Phospho-D-ribosyl)-5-amino-4-imidazolecarboxylate (R07405, EC 5.4.99.18). Catalysed by 5-(carboxyamino)imidazole ribonucleotide mutase: SerAS13_1092.
8) 1-(5-Phospho-D-ribosyl)-5-amino-4-imidazolecarboxylate <=> 1-(5'-Phosphoribosyl)-5-amino-4-(N-succinocarboxamide)-imidazole. ATP + 1-(5-Phospho-D-ribosyl)-5-amino-4-imidazolecarboxylate + L-Aspartate <=> ADP + Orthophosphate + 1-(5'-Phosphoribosyl)-5-amino-4-(N-succinocarboxamide)-imidazole (R04591, EC 6.3.2.6). Catalysed by phosphoribosylaminoimidazole-succinocarboxamide synthase: SerAS13_3702.
9) 1-(5'-Phosphoribosyl)-5-amino-4-(N-succinocarboxamide)-imidazole <=> 1-(5'-Phosphoribosyl)-5-amino-4-imidazolecarboxamide. 1-(5'-Phosphoribosyl)-5-amino-4-(N-succinocarboxamide)-imidazole <=> Fumarate + 1-(5'-Phosphoribosyl)-5-amino-4-imidazolecarboxamide (R04559, EC 4.3.2.2). Catalysed by adenylosuccinate lyase: SerAS13_1972.
10) 1-(5'-Phosphoribosyl)-5-amino-4-imidazolecarboxamide => 1-(5'-Phosphoribosyl)-5-formamido-4-imidazolecarboxamide. 10-Formyltetrahydrofolate + 1-(5'-Phosphoribosyl)-5-amino-4-imidazolecarboxamide <=> Tetrahydrofolate + 1-(5'-Phosphoribosyl)-5-formamido-4-imidazolecarboxamide (R04560, EC 2.1.2.3). Catalysed by phosphoribosylaminoimidazolecarboxamide formyltransferase / IMP cyclohydrolase: SerAS13_0254.
11) 1-(5'-Phosphoribosyl)-5-formamido-4-imidazolecarboxamide <=> IMP. IMP + H2O <=> 1-(5'-Phosphoribosyl)-5-formamido-4-imidazolecarboxamide (R01127, EC 3.5.4.10). Catalysed by phosphoribosylaminoimidazolecarboxamide formyltransferase / IMP cyclohydrolase: SerAS13_0254.

[Adenine ribonucleotide degradation, AMP => Urate (module M00958, complete in this genome)]
1) AMP => IMP. Reaction R00181. No gene is listed for this step.
2) IMP => Inosine. IMP + H2O <=> Inosine + Orthophosphate (R01126, EC 3.1.3.5, 3.1.3.-). Catalysed by 5'-nucleotidase: SerAS13_1196; 5'/3'-nucleotidase: SerAS13_0753; 5'-nucleotidase / UDP-sugar diphosphatase: SerAS13_1075; GMP/IMP 5'-nucleotidase: SerAS13_4707.
3) From the substrate of step 1: AMP => Adenosine. AMP + H2O <=> Adenosine + Orthophosphate (R00183, EC 3.1.3.5). Catalysed by 5'-nucleotidase: SerAS13_1196; 5'/3'-nucleotidase: SerAS13_0753; 5'-nucleotidase / UDP-sugar diphosphatase: SerAS13_1075.
4) Adenosine => Inosine. Adenosine + H2O <=> Inosine + Ammonia (R01560, EC 3.5.4.4). Catalysed by adenosine deaminase: SerAS13_2206; purine-nucleoside/S-methyl-5'-thioadenosine phosphorylase / adenosine deaminase: SerAS13_0809.
5) Inosine <=> Hypoxanthine. Inosine + Orthophosphate <=> Hypoxanthine + alpha-D-Ribose 1-phosphate (R01863, EC 2.4.2.1). Catalysed by purine-nucleoside phosphorylase: SerAS13_4371; purine-nucleoside phosphorylase: SerAS13_0604; purine-nucleoside/S-methyl-5'-thioadenosine phosphorylase / adenosine deaminase: SerAS13_0809; purine/pyrimidine-nucleoside phosphorylase: SerAS13_0948.
6) Hypoxanthine => Xanthine. Hypoxanthine + NAD+ + H2O <=> Xanthine + NADH + H+ (R01768, EC 1.17.1.4). Catalysed by xanthine dehydrogenase small subunit: SerAS13_2256; xanthine dehydrogenase large subunit: SerAS13_2257.
7) Xanthine => Urate. Xanthine + NAD+ + H2O <=> Urate + NADH + H+ (R02103, EC 1.17.1.4). Catalysed by xanthine dehydrogenase small subunit: SerAS13_2256; xanthine dehydrogenase large subunit: SerAS13_2257.

[Guanine ribonucleotide biosynthesis, IMP => GDP,GTP (module M00050, complete in this genome)]
1) IMP => Xanthosine 5'-phosphate. IMP + NAD+ + H2O <=> Xanthosine 5'-phosphate + NADH + H+ (R01130, EC 1.1.1.205). Catalysed by IMP dehydrogenase: SerAS13_3801.
2) Xanthosine 5'-phosphate => GMP. ATP + Xanthosine 5'-phosphate + Ammonia <=> AMP + Diphosphate + GMP (R01230, EC 6.3.5.2). Catalysed by GMP synthase (glutamine-hydrolysing): SerAS13_2571, SerAS13_3800, SerAS13_4422. Alternatively: ATP + Xanthosine 5'-phosphate + L-Glutamine + H2O <=> AMP + Diphosphate + GMP + L-Glutamate (R01231, EC 6.3.5.2). Catalysed by GMP synthase (glutamine-hydrolysing): SerAS13_2571, SerAS13_3800, SerAS13_4422.
3) GMP <=> GDP. ATP + GMP <=> ADP + GDP (R00332, EC 2.7.4.8). Catalysed by guanylate kinase: SerAS13_4954.
4) GDP <=> GTP. ATP + GDP <=> ADP + GTP (R00330, EC 2.7.4.6). Catalysed by nucleoside-diphosphate kinase: SerAS13_3818.

[Adenine ribonucleotide biosynthesis, IMP => ADP,ATP (module M00049, complete in this genome)]
1) IMP => N6-(1,2-Dicarboxyethyl)-AMP. GTP + IMP + L-Aspartate <=> GDP + Orthophosphate + N6-(1,2-Dicarboxyethyl)-AMP (R01135, EC 6.3.4.4). Catalysed by adenylosuccinate synthase: SerAS13_0375.
2) N6-(1,2-Dicarboxyethyl)-AMP => AMP. N6-(1,2-Dicarboxyethyl)-AMP <=> Fumarate + AMP (R01083, EC 4.3.2.2). Catalysed by adenylosuccinate lyase: SerAS13_1972.
3) AMP <=> ADP. ATP + AMP <=> 2 ADP (R00127, EC 2.7.4.3). Catalysed by adenylate kinase: SerAS13_1067.
4) ADP <=> ATP. ATP + NDP <=> ADP + Nucleoside triphosphate (R00331, EC 2.7.4.6). Catalysed by nucleoside-diphosphate kinase: SerAS13_3818.

[Deoxyribonucleotide biosynthesis, ADP/GDP/CDP/UDP => dATP/dGTP/dCTP/dUTP (module M00053, complete in this genome)]
1) ADP => dADP. dADP + Thioredoxin disulfide + H2O <=> Thioredoxin + ADP (R02017, EC 1.17.4.1). Catalysed by ribonucleoside-diphosphate reductase alpha chain: SerAS13_3469, SerAS13_3917; ribonucleoside-diphosphate reductase beta chain: SerAS13_3470, SerAS13_3918.
2) dADP <=> dATP. ATP + dADP <=> ADP + dATP (R01137, EC 2.7.4.6). Catalysed by nucleoside-diphosphate kinase: SerAS13_3818.
3) New starting compound: GDP => dGDP. dGDP + Thioredoxin disulfide + H2O <=> GDP + Thioredoxin (R02019, EC 1.17.4.1). Catalysed by ribonucleoside-diphosphate reductase alpha chain: SerAS13_3469, SerAS13_3917; ribonucleoside-diphosphate reductase beta chain: SerAS13_3470, SerAS13_3918.
4) dGDP <=> dGTP. ATP + dGDP <=> ADP + dGTP (R01857, EC 2.7.4.6). Catalysed by nucleoside-diphosphate kinase: SerAS13_3818.
5) New starting compound: CDP => dCDP. dCDP + Thioredoxin disulfide + H2O <=> Thioredoxin + CDP (R02024, EC 1.17.4.1). Catalysed by ribonucleoside-diphosphate reductase alpha chain: SerAS13_3469, SerAS13_3917; ribonucleoside-diphosphate reductase beta chain: SerAS13_3470, SerAS13_3918.
6) dCDP => dCTP. ATP + dCDP <=> ADP + dCTP (R02326, EC 2.7.4.6). Catalysed by nucleoside-diphosphate kinase: SerAS13_3818.
7) New starting compound: UDP => dUDP. dUDP + Thioredoxin disulfide + H2O <=> Thioredoxin + UDP (R02018, EC 1.17.4.1). Catalysed by ribonucleoside-diphosphate reductase alpha chain: SerAS13_3469, SerAS13_3917; ribonucleoside-diphosphate reductase beta chain: SerAS13_3470, SerAS13_3918.
8) dUDP => dUTP. ATP + dUDP <=> ADP + dUTP (R02331, EC 2.7.4.6). Catalysed by nucleoside-diphosphate kinase: SerAS13_3818.

[Guanine ribonucleotide degradation, GMP => Urate (module M00959, complete in this genome)]
1) GMP => Guanosine. GMP + H2O <=> Guanosine + Orthophosphate (R01227, EC 3.1.3.5, 3.1.3.-). Catalysed by 5'-nucleotidase: SerAS13_1196; 5'/3'-nucleotidase: SerAS13_0753; 5'-nucleotidase / UDP-sugar diphosphatase: SerAS13_1075; GMP/IMP 5'-nucleotidase: SerAS13_4707.
2) Guanosine <=> Guanine. Guanosine + Orthophosphate <=> Guanine + alpha-D-Ribose 1-phosphate (R02147, EC 2.4.2.1). Catalysed by purine-nucleoside phosphorylase: SerAS13_4371; purine-nucleoside phosphorylase: SerAS13_0604; purine-nucleoside/S-methyl-5'-thioadenosine phosphorylase / adenosine deaminase: SerAS13_0809; purine/pyrimidine-nucleoside phosphorylase: SerAS13_0948.
3) Guanine => Xanthine. Guanine + H2O <=> Xanthine + Ammonia (R01676, EC 3.5.4.3). Catalysed by guanine deaminase: SerAS13_2255.
4) Xanthine => Urate. Reaction R02103 (SerAS13_2256, SerAS13_2257), as in step 7 of module M00958.

[Purine degradation, xanthine => urea (module M00546, partly present)]
1) Xanthine => Urate. Reaction R02103 (SerAS13_2256, SerAS13_2257), as in step 7 of module M00958.
2) Urate => 5-Hydroxyisourate. Urate + NADH + H+ + Oxygen <=> 5-Hydroxyisourate + NAD+ + H2O (R09514, EC 1.14.13.113). Catalysed by FAD-dependent urate hydroxylase: SerAS13_2276.
3) 5-Hydroxyisourate => 5-Hydroxy-2-oxo-4-ureido-2,5-dihydro-1H-imidazole-5-carboxylate. 5-Hydroxyisourate + H2O <=> 5-Hydroxy-2-oxo-4-ureido-2,5-dihydro-1H-imidazole-5-carboxylate (R06601, EC 3.5.2.17). Catalysed by 5-hydroxyisourate hydrolase: SerAS13_0862.
4) 5-Hydroxy-2-oxo-4-ureido-2,5-dihydro-1H-imidazole-5-carboxylate => (S)-Allantoin. 5-Hydroxy-2-oxo-4-ureido-2,5-dihydro-1H-imidazole-5-carboxylate <=> (S)-Allantoin + CO2 (R06604, EC 4.1.1.97). Catalysed by 2-oxo-4-hydroxy-4-carboxy-5-ureidoimidazoline decarboxylase: SerAS13_0861.
5) (S)-Allantoin <=> Allantoate. (S)-Allantoin + H2O <=> Allantoate (R02425, EC 3.5.2.5). Catalysed by allantoinase: SerAS13_0840.
6) Allantoate <=> Urea. Reaction R02422. No gene is listed for this step.

[Further reactions]
* D-Ribose 5-phosphate => 5-Phospho-alpha-D-ribose 1-diphosphate. ATP + D-Ribose 5-phosphate <=> AMP + 5-Phospho-alpha-D-ribose 1-diphosphate (R01049, EC 2.7.6.1). Catalysed by ribose-phosphate pyrophosphokinase: SerAS13_1938.
* 1-(5'-Phosphoribosyl)-5-amino-4-imidazolecarboxamide <=> 5-Amino-4-imidazolecarboxyamide. 1-(5'-Phosphoribosyl)-5-amino-4-imidazolecarboxamide + Diphosphate <=> 5-Amino-4-imidazolecarboxyamide + 5-Phospho-alpha-D-ribose 1-diphosphate (R04378, EC 2.4.2.7). Catalysed by adenine phosphoribosyltransferase: SerAS13_1062.
* AMP => Adenine. AMP + H2O <=> Adenine + D-Ribose 5-phosphate (R00182, EC 3.2.2.4). Catalysed by AMP nucleosidase: SerAS13_3218; pyrimidine/purine-5'-nucleotide nucleosidase: SerAS13_3991.
* Hypoxanthine => IMP. IMP + Diphosphate <=> Hypoxanthine + 5-Phospho-alpha-D-ribose 1-diphosphate (R01132, EC 2.4.2.8). Catalysed by hypoxanthine phosphoribosyltransferase: SerAS13_4206.
* Adenine <=> Deoxyadenosine. Deoxyadenosine + Orthophosphate <=> Adenine + 2-Deoxy-D-ribose 1-phosphate (R02557, EC 2.4.2.1). Catalysed by purine-nucleoside phosphorylase: SerAS13_4371; purine-nucleoside phosphorylase: SerAS13_0604.
* dAMP <=> dADP. ATP + dAMP <=> ADP + dADP (R01547, EC 2.7.4.3). Catalysed by adenylate kinase: SerAS13_1067.
* dAMP <=> Deoxyadenosine. dAMP + H2O <=> Deoxyadenosine + Orthophosphate (R02088, EC 3.1.3.5, 3.1.3.89). Catalysed by 5'-nucleotidase: SerAS13_1196; 5'/3'-nucleotidase: SerAS13_0753; 5'-nucleotidase: SerAS13_3445; 5'-deoxynucleotidase: SerAS13_3511; 5'-nucleotidase / UDP-sugar diphosphatase: SerAS13_1075.
* Deoxyadenosine => Deoxyinosine. Deoxyadenosine + H2O <=> Deoxyinosine + Ammonia (R02556, EC 3.5.4.4). Catalysed by adenosine deaminase: SerAS13_2206.
* Deoxyinosine <=> Hypoxanthine. Deoxyinosine + Orthophosphate <=> Hypoxanthine + 2-Deoxy-D-ribose 1-phosphate (R02748, EC 2.4.2.1). Catalysed by purine-nucleoside phosphorylase: SerAS13_4371; purine-nucleoside phosphorylase: SerAS13_0604.
* AMP <=> Adenine. AMP + Diphosphate <=> Adenine + 5-Phospho-alpha-D-ribose 1-diphosphate (R00190, EC 2.4.2.7). Catalysed by adenine phosphoribosyltransferase: SerAS13_1062.
* Inosine <=> IMP. ATP + Inosine <=> ADP + IMP (R01131, EC 2.7.1.73). Catalysed by inosine kinase: SerAS13_1072.
* Inosine => Hypoxanthine. Inosine + H2O <=> Hypoxanthine + D-Ribose (R01770, EC 3.2.2.2). Catalysed by inosine/uridine nucleosidase: SerAS13_4503.
* Adenosine <=> Adenine. Adenosine + Orthophosphate <=> Adenine + alpha-D-Ribose 1-phosphate (R01561, EC 2.4.2.1). Catalysed by purine-nucleoside phosphorylase: SerAS13_4371; purine-nucleoside phosphorylase: SerAS13_0604; purine-nucleoside/S-methyl-5'-thioadenosine phosphorylase / adenosine deaminase: SerAS13_0809; purine/pyrimidine-nucleoside phosphorylase: SerAS13_0948.
* Xanthine => Xanthosine 5'-phosphate. Xanthosine 5'-phosphate + Diphosphate <=> Xanthine + 5-Phospho-alpha-D-ribose 1-diphosphate (R02142, EC 2.4.2.22, 2.4.2.8). Catalysed by hypoxanthine phosphoribosyltransferase: SerAS13_4206; xanthine phosphoribosyltransferase: SerAS13_0889.
* Xanthosine 5'-phosphate => Xanthosine. Xanthosine 5'-phosphate + H2O <=> Xanthosine + Orthophosphate (R02719, EC 3.1.3.5). Catalysed by 5'-nucleotidase: SerAS13_1196; 5'/3'-nucleotidase: SerAS13_0753; 5'-nucleotidase / UDP-sugar diphosphatase: SerAS13_1075.
* Xanthosine <=> Xanthine. Xanthosine + Orthophosphate <=> Xanthine + alpha-D-Ribose 1-phosphate (R02297, EC 2.4.2.1). Catalysed by purine-nucleoside phosphorylase: SerAS13_4371; purine-nucleoside phosphorylase: SerAS13_0604; purine/pyrimidine-nucleoside phosphorylase: SerAS13_0948.
* (S)-Allantoin <=> (R)(-)-Allantoin (R03925, EC 5.1.99.3). Catalysed by allantoin racemase: SerAS13_0839.
* Allantoate => (S)-Ureidoglycine. Allantoate + H2O <=> (S)-Ureidoglycine + Ammonia + CO2 (R02423, EC 3.5.3.9). Catalysed by allantoate deiminase: SerAS13_0860.
* Oxalureate => Oxamate + Carbamoyl phosphate. Carbamoyl phosphate + Oxamate <=> Orthophosphate + Oxalureate (R02937, EC 2.1.3.5). Catalysed by oxamate carbamoyltransferase: SerAS13_0851.
* Oxamate => Oxalate + Ammonia. Oxamate + H2O <=> Oxalate + Ammonia (R11617, EC 3.5.1.126). Catalysed by oxamate amidohydrolase: SerAS13_0853.
* (S)-Ureidoglycine => Glycine + Oxalureate. (S)-Ureidoglycine + Glyoxylate <=> Glycine + Oxalureate (R10908, EC 2.6.1.112). Catalysed by (S)-ureidoglycine---glyoxylate transaminase: SerAS13_0859.
* P1,P4-Bis(5'-adenosyl)tetraphosphate => ADP. P1,P4-Bis(5'-adenosyl)tetraphosphate + H2O <=> 2 ADP (R00125, EC 3.6.1.41). Catalysed by bis(5'-nucleosyl)-tetraphosphatase (symmetrical): SerAS13_0656.
* ATP => AMP. ATP + H2O <=> AMP + Diphosphate (R00087, EC 3.6.1.9). Catalysed by nucleoside triphosphate diphosphatase: SerAS13_0728.
* ATP => 3',5'-Cyclic AMP. ATP <=> 3',5'-Cyclic AMP + Diphosphate (R00089, EC 4.6.1.1). Catalysed by adenylate cyclase, class 1: SerAS13_0139.
* 3',5'-Cyclic AMP => AMP. 3',5'-Cyclic AMP + H2O <=> AMP (R00191, EC 3.1.4.17, 3.1.4.53). Catalysed by 3',5'-cyclic-nucleotide phosphodiesterase: SerAS13_1226; 3',5'-cyclic-AMP phosphodiesterase: SerAS13_4381.
* ATP => dATP. ATP + Formate <=> dATP + CO2 + H2O (R11634, EC 1.1.98.6). Catalysed by ribonucleoside-triphosphate reductase (formate): SerAS13_0470.
* GMP => IMP. IMP + Ammonia + NADP+ <=> GMP + NADPH + H+ (R01134, EC 1.7.1.7). Catalysed by GMP reductase: SerAS13_0709.
* GMP <=> Guanosine. ATP + Guanosine <=> ADP + GMP (R01228, EC 2.7.1.73). Catalysed by inosine kinase: SerAS13_1072.
* Guanine => GMP. GMP + Diphosphate <=> Guanine + 5-Phospho-alpha-D-ribose 1-diphosphate (R01229, EC 2.4.2.22, 2.4.2.8). Catalysed by hypoxanthine phosphoribosyltransferase: SerAS13_4206; xanthine phosphoribosyltransferase: SerAS13_0889.
* dGTP => dGMP. dGTP + H2O <=> dGMP + Diphosphate (R01855, EC 3.6.1.-). Catalysed by XTP/dITP diphosphohydrolase: SerAS13_4238.
* dGMP <=> Deoxyguanosine. dGMP + H2O <=> Deoxyguanosine + Orthophosphate (R01968, EC 3.1.3.5, 3.1.3.89). Catalysed by 5'-nucleotidase: SerAS13_1196; 5'/3'-nucleotidase: SerAS13_0753; 5'-nucleotidase: SerAS13_3445; 5'-deoxynucleotidase: SerAS13_3511; 5'-nucleotidase / UDP-sugar diphosphatase: SerAS13_1075.
* dGMP <=> dGDP. ATP + dGMP <=> ADP + dGDP (R02090, EC 2.7.4.8). Catalysed by guanylate kinase: SerAS13_4954.
* N6-Succino-2-amino-2'-deoxyadenylate => dZMP. N6-Succino-2-amino-2'-deoxyadenylate <=> dZMP + Fumarate (R12851, EC 4.3.2.2). Catalysed by adenylosuccinate lyase: SerAS13_1972.
* dZMP => dZDP. dZMP + ATP <=> dZDP + ADP (R12852, EC 2.7.4.8). Catalysed by guanylate kinase: SerAS13_4954.
* dZDP => dZTP. dZDP + ATP <=> dZTP + ADP (R12853, EC 2.7.4.6). Catalysed by nucleoside-diphosphate kinase: SerAS13_3818.
* Deoxyguanosine <=> Guanine. Deoxyguanosine + Orthophosphate <=> Guanine + 2-Deoxy-D-ribose 1-phosphate (R01969, EC 2.4.2.1). Catalysed by purine-nucleoside phosphorylase: SerAS13_4371; purine-nucleoside phosphorylase: SerAS13_0604.
* dGTP => Deoxyguanosine. dGTP + H2O <=> Deoxyguanosine + Triphosphate (R01856, EC 3.1.5.1). Catalysed by dGTPase: SerAS13_0722, SerAS13_0894.
* GTP => GMP. GTP + H2O <=> GMP + Diphosphate (R00426, EC 3.6.1.9). Catalysed by nucleoside triphosphate diphosphatase: SerAS13_0728.
* GTP => Guanosine 3'-diphosphate 5'-triphosphate. ATP + GTP <=> AMP + Guanosine 3'-diphosphate 5'-triphosphate (R00429, EC 2.7.6.5). Catalysed by GTP pyrophosphokinase: SerAS13_0727; GTP diphosphokinase / guanosine-3',5'-bis(diphosphate) 3'-diphosphatase: SerAS13_4956.
* Guanosine 3'-diphosphate 5'-triphosphate <=> Guanosine 3',5'-bis(diphosphate). Guanosine 3'-diphosphate 5'-triphosphate + H2O <=> Guanosine 3',5'-bis(diphosphate) + Orthophosphate (R03409, EC 3.6.1.11, 3.6.1.40). Catalysed by exopolyphosphatase / guanosine-5'-triphosphate,3'-diphosphate pyrophosphatase: SerAS13_0118, SerAS13_3749.
* Guanosine 3',5'-bis(diphosphate) <=> GDP. Guanosine 3',5'-bis(diphosphate) + H2O <=> GDP + Diphosphate (R00336, EC 3.1.7.2). Catalysed by GTP diphosphokinase / guanosine-3',5'-bis(diphosphate) 3'-diphosphatase: SerAS13_4956.
* GTP => 3',5'-Cyclic GMP. GTP <=> 3',5'-Cyclic GMP + Diphosphate (R00434, EC 4.6.1.1). Catalysed by adenylate cyclase, class 1: SerAS13_0139.
* 3',5'-Cyclic GMP => GMP. 3',5'-Cyclic GMP + H2O <=> GMP (R01234, EC 3.1.4.17). Catalysed by 3',5'-cyclic-nucleotide phosphodiesterase: SerAS13_1226.
* GTP => dGTP. GTP + Formate <=> dGTP + CO2 + H2O (R11633, EC 1.1.98.6). Catalysed by ribonucleoside-triphosphate reductase (formate): SerAS13_0470.
* ITP => IDP. ITP + H2O <=> IDP + Orthophosphate (R00719, EC 3.6.1.73). Catalysed by inosine/xanthosine triphosphatase: SerAS13_0617.
* IDP <=> ITP. ATP + IDP <=> ADP + ITP (R00722, EC 2.7.4.6). Catalysed by nucleoside-diphosphate kinase: SerAS13_3818.
* ITP => IMP. ITP + H2O <=> IMP + Diphosphate (R00720, EC 3.6.1.66). Catalysed by XTP/dITP diphosphohydrolase: SerAS13_4238; nucleoside triphosphate diphosphatase: SerAS13_0728.
* ADP-ribose => D-Ribose 5-phosphate. ADP-ribose + H2O <=> AMP + D-Ribose 5-phosphate (R01054, EC 3.6.1.13, 3.6.1.-). Catalysed by ADP-ribose diphosphatase: SerAS13_4383; ADP compounds hydrolase: SerAS13_4705.
* alpha-D-Ribose 1-phosphate <=> D-Ribose 5-phosphate (R01057, EC 5.4.2.2, 5.4.2.7). Catalysed by phosphoglucomutase: SerAS13_1214; phosphopentomutase: SerAS13_0603.
* XTP => Xanthosine 5'-phosphate. XTP + H2O <=> Xanthosine 5'-phosphate + Diphosphate (R02720, EC 3.6.1.66). Catalysed by XTP/dITP diphosphohydrolase: SerAS13_4238.
* dIDP <=> dITP. ATP + dIDP <=> ADP + dITP (R03530, EC 2.7.4.6). Catalysed by nucleoside-diphosphate kinase: SerAS13_3818.
* dITP => 2'-Deoxyinosine 5'-phosphate. dITP + H2O <=> 2'-Deoxyinosine 5'-phosphate + Diphosphate (R03531, EC 3.6.1.66). Catalysed by XTP/dITP diphosphohydrolase: SerAS13_4238.
* 2',3'-Cyclic AMP => 3'-AMP. 2',3'-Cyclic AMP + H2O <=> 3'-AMP (R03537, EC 3.1.4.16). Catalysed by 2',3'-cyclic-nucleotide 2'-phosphodiesterase / 3'-nucleotidase: SerAS13_0393, SerAS13_1243.
* 3'-AMP => Adenosine. 3'-AMP + H2O <=> Adenosine + Orthophosphate (R01562, EC 3.1.3.6). Catalysed by 2',3'-cyclic-nucleotide 2'-phosphodiesterase / 3'-nucleotidase: SerAS13_0393, SerAS13_1243; 5'/3'-nucleotidase: SerAS13_0753.
* 2',3'-Cyclic GMP => Guanosine 3'-phosphate. 2',3'-Cyclic GMP + H2O <=> Guanosine 3'-phosphate (R05135, EC 3.1.4.16). Catalysed by 2',3'-cyclic-nucleotide 2'-phosphodiesterase / 3'-nucleotidase: SerAS13_0393, SerAS13_1243.
* Guanosine 3'-phosphate => Guanosine. Guanosine 3'-phosphate + H2O <=> Guanosine + Orthophosphate (R02148, EC 3.1.3.6). Catalysed by 2',3'-cyclic-nucleotide 2'-phosphodiesterase / 3'-nucleotidase: SerAS13_0393, SerAS13_1243; 5'/3'-nucleotidase: SerAS13_0753.
* Sulfate => Adenylyl sulfate. ATP + Sulfate <=> Diphosphate + Adenylyl sulfate (R00529, EC 2.7.7.4). Catalysed by sulfate adenylyltransferase subunit 1: SerAS13_0746; sulfate adenylyltransferase subunit 2: SerAS13_0745.
* Adenylyl sulfate => 3'-Phosphoadenylyl sulfate. ATP + Adenylyl sulfate <=> ADP + 3'-Phosphoadenylyl sulfate (R00509, EC 2.7.1.25). Catalysed by adenylylsulfate kinase: SerAS13_0747.

[Modules complete in this genome]
* De novo purine biosynthesis, PRPP + glutamine => IMP (M00048)
* Adenine ribonucleotide biosynthesis, IMP => ADP,ATP (M00049)
* Guanine ribonucleotide biosynthesis, IMP => GDP,GTP (M00050)
* Deoxyribonucleotide biosynthesis, ADP/GDP/CDP/UDP => dATP/dGTP/dCTP/dUTP (M00053)
* PRPP biosynthesis, ribose-5P => PRPP (M00005)
* Guanine ribonucleotide degradation, GMP => Urate (M00959)
* Adenine ribonucleotide degradation, AMP => Urate (M00958)
